AGORA 1.03 Klebsiella pneumoniae pneumoniae MGH78578, a genome-scale metabolic model of Klebsiella pneumoniae pneumoniae MGH78578: subsystems with one or two reactions

- 4-nitrophenyl phosphate(2-) + H2O => H+ + phosphate + 4-Hydroxynitrobenzene, p-Nitrophenol in the cytosol. 4-Nitrophenyl phosphate phosphohydrolase, encoded by 272620.3.peg.329.
Subsystem: Aminobenzoate degradation

- L-allysine => H2O + H+ + 1-piperideine-6-carboxylate in the cytosol. 2-Aminoadipate 6-semialdehyde (EC 1.2.1.31, 1.4.1.18), no gene assigned.
Subsystem: Tropane, piperidine and pyridine alkaloid biosynthesis

- (2-Aminoethyl)phosphonate + pyruvate => L-alanine + Phosphonoacetaldehyde in the cytosol. 2 aminoethylphosphonate pyruvate transaminase, encoded by 272620.3.peg.4105.
Subsystem: Phosphonate and phosphinate metabolism

- methanol + NAD+ <=> formaldehyde + H+ + NADH in the cytosol. Alcohol Dehydrogenase (Methanol) (EC 1.1.1.244), no gene assigned.
- CO2 + H2O <=> H+ + Bicarbonate in the cytosol. Carboxylic Acid Dissociation, encoded by 272620.3.peg.136 or 272620.3.peg.2027 or 272620.3.peg.4700.
Subsystem: Miscellaneous

- H2O + Isochorismate => 2,3-Dihydro-2,3-dihydroxybenzoate + pyruvate in the cytosol. isochorismatase (EC 3.3.2.1), encoded by 272620.3.peg.319 or 272620.3.peg.632.
- 2,3-Dihydro-2,3-dihydroxybenzoate + NAD+ <=> 2,3-Dihydroxybenzoate + H+ + NADH in the cytosol. 2,3-dihydro-2,3-dihydroxybenzoate dehydrogenase (EC 1.3.1.28), encoded by 272620.3.peg.633.
Subsystem: Biosynthesis of siderophore group nonribosomal peptides

- Dimethylallyl diphosphate + Isopentenyl diphosphate => Geranyl diphosphate + Diphosphate in the cytosol. Dimethylallyltranstransferase (EC 2.5.1.1), encoded by 272620.3.peg.3641 or 272620.3.peg.377.
- Geranyl diphosphate + Isopentenyl diphosphate => Farnesyl diphosphate + Diphosphate in the cytosol. Geranyltranstransferase (EC 2.5.1.10), encoded by 272620.3.peg.3641 or 272620.3.peg.377.
Subsystem: Cholesterol metabolism

- dTTP + D-Glucose 1-phosphate + H+ => dTDP-glucose(2-) + Diphosphate in the cytosol. Glucose-1-Phosphate Thymidylyltransferase (EC 2.7.7.24), encoded by 272620.3.peg.2496 or 272620.3.peg.2502 or 272620.3.peg.4326.
- dTDP-glucose(2-) => dTDP-4-dehydro-6-deoxy-alpha-D-glucose(2-) + H2O in the cytosol. DTDPglucose 4, 6-Dehydratase (EC 4.2.1.46), encoded by 272620.3.peg.2497 or 272620.3.peg.2503 or 272620.3.peg.4325.
Subsystem: Nucleotide sugar metabolism

- L-Glutamyl-tRNA(Glu) + H+ + NADPH => L-Glutamate 1-semialdehyde + NADP+ + tRNA (Glu) in the cytosol. glutamyl-tRNA reductase (EC 1.2.1.70), encoded by 272620.3.peg.2252.
- ATP + L-glutamate(1-) + tRNA (Glu) => AMP + L-Glutamyl-tRNA(Glu) + Diphosphate in the cytosol. Glutamyl-tRNA synthetase (EC 6.1.1, 6.1.1.17, 6.1.1.24), encoded by 272620.3.peg.2760.
Subsystem: tRNA Charging

- Isopentenyl diphosphate <=> Dimethylallyl diphosphate in the cytosol. Isopentenyl-Diphosphate D-Isomerase (EC 5.3.3.2), encoded by 272620.3.peg.3323.
Subsystem: Squalene and cholesterol synthesis

- H2O + Phosphonoacetaldehyde => acetaldehyde + phosphate in the cytosol. phosphonoacetaldehyde hydrolase, encoded by 272620.3.peg.4106.
Subsystem: Aminophosphonate metabolism

- ATP + Lipoate <=> lipoyl-AMP(1-) + Diphosphate in the cytosol. RE1944 (EC 2.7.7.63, 6.3.1.20), encoded by 272620.3.peg.2466 or 272620.3.peg.4853.
Subsystem: Lipoate metabolism

- ATP + H2O + Selenide => AMP + phosphate + Selenophosphate in the cytosol. Selenophosphate Synthase (EC 2.7.9.3), encoded by 272620.3.peg.1226.
Subsystem: Selenoamino acid metabolism